Phenylalanine, tyrosine and tryptophan biosynthesis in Clostridium acetobutylicum ATCC 824
Subsystem of KBase model GCF_000008765.1, a genome-scale metabolic model of Clostridium acetobutylicum ATCC 824. It holds 19 reactions and 17 genes.
The model file names no subsystems; reactions are grouped by the subsystem or pathway that their identifiers have in BiGG, VMH, KEGG or MetaCyc, so a group may be only a fragment of its pathway.

1. ATP:shikimate 3-phosphotransferase, EC 2.7.1.71
   ATP + Shikimate <-> ADP + H+ + 3-phosphoshikimate  (cytosol)
   Genes: CA_C0898

2. Phosphoenolpyruvate:3-phosphoshikimate 5-O-(1-carboxyvinyl)-transferase, EC 2.5.1.19
   Phosphoenolpyruvate + 3-phosphoshikimate <-> Phosphate + 5-O--1-Carboxyvinyl-3-phosphoshikimate  (cytosol)
   Genes: CA_C0895

3. 5-O-(1-Carboxyvinyl)-3-phosphoshikimate phosphate-lyase (chorismate-forming), EC 4.2.3.5
   5-O--1-Carboxyvinyl-3-phosphoshikimate -> Phosphate + Chorismate  (cytosol)
   Genes: CA_C0896

4. Chorismate pyruvate-lyase (amino-accepting), EC 4.1.3.27
   L-Glutamine + Chorismate -> Pyruvate + L-Glutamate + H+ + Anthranilate  (cytosol)
   Genes: CA_C3163 and CA_C3162

5. N-(5-Phospho-D-ribosyl)anthranilate:pyrophosphate phosphoribosyl-transferase, EC 2.4.2.18
   Anthranilate + PRPP -> PPi + H+ + N-5-phosphoribosyl-anthranilate  (cytosol)
   Genes: CA_C3161

6. N-(5-Phospho-beta-D-ribosyl)anthranilate ketol-isomerase, EC 5.3.1.24
   N-5-phosphoribosyl-anthranilate <-> 1-(2-carboxyphenylamino)-1-deoxyribulose 5-phosphate  (cytosol)
   Genes: CA_C3159

7. 1-(2-Carboxyphenylamino)-1-deoxy-D-ribulose-5-phosphate carboxy-lyase(cyclizing), EC 4.1.1.48
   H+ + 1-(2-carboxyphenylamino)-1-deoxyribulose 5-phosphate -> H2O + CO2 + Indoleglycerol phosphate  (cytosol)
   Genes: CA_C3160

8. (1S,2R)-1-C-(indol-3-yl)glycerol 3-phosphate D-glyceraldehyde-3-phosphate-lyase, EC 4.1.2.8, 4.2.1.20
   Indoleglycerol phosphate <-> Glyceraldehyde3-phosphate + indol  (cytosol)
   Genes: CA_C3157 and CA_C3158

9. L-serine hydro-lyase (adding indole; L-tryptophan-forming), EC 4.2.1.122, 4.2.1.20
   L-Serine + indol -> H2O + L-Tryptophan  (cytosol)
   Genes: CA_C3158 and CA_C3157

10. chorismate pyruvate-lyase (amino-accepting; anthranilate-forming), EC 4.1.3.27
   NH3 + Chorismate -> H2O + Pyruvate + H+ + Anthranilate  (cytosol)
   Genes: CA_C3163 and CA_C3162

11. Chorismate pyruvatemutase, EC 5.4.99.5
   Chorismate -> Prephenate  (cytosol)

12. Prephenate:NAD+ oxidoreductase(decarboxylating), EC 1.3.1.12
   NAD + Prephenate -> NADH + CO2 + p-hydroxyphenylpyruvate  (cytosol)
   Genes: CA_C0893

13. Prephenate:NADP+ oxidoreductase(decarboxylating), EC 1.3.1.13
   NADP + Prephenate -> NADPH + CO2 + p-hydroxyphenylpyruvate  (cytosol)
   Genes: CA_C0893

14. prephenate hydro-lyase (decarboxylating; phenylpyruvate-forming), EC 4.2.1.51, 4.2.1.91
   H+ + Prephenate -> H2O + CO2 + Phenylpyruvate  (cytosol)
   Genes: CA_C0217

15. L-arogenate:2-oxoglutarate aminotransferase, EC 2.6.1.57, 2.6.1.78
   Oxaloacetate + Pretyrosine <-> L-Aspartate + Prephenate  (cytosol)
   Genes: CA_C2832

16. Shikimate:NADP+ 3-oxidoreductase, EC 1.1.1.25, 1.1.1.282
   NADP + Shikimate <-> NADPH + H+ + 3-Dehydroshikimate  (cytosol)
   Genes: CA_C0897

17. Phosphoenolpyruvate:D-erythrose-4-phosphate C-(1-carboxyvinyl)transferase (phosphate hydrolysing, 2-carboxy-2-oxoethyl-forming), EC 2.5.1.54, 4.1.2.15
   H2O + Phosphoenolpyruvate + D-Erythrose4-phosphate -> Phosphate + DAHP  (cytosol)
   Genes: CA_C0892

18. 2-Dehydro-3-deoxy-D-arabino-heptonate 7-phosphate phosphate-lyase (cyclyzing), EC 4.2.3.4
   DAHP -> Phosphate + 5-Dehydroquinate  (cytosol)
   Genes: CA_C0894

19. 3-Dehydroquinate hydro-lyase, EC 4.2.1.10
   5-Dehydroquinate -> H2O + 3-Dehydroshikimate  (cytosol)
   Genes: CA_C0899

Genes: CA_C3157, CA_C3158, CA_C0898, CA_C0893, CA_C0894, CA_C3163, CA_C3162, CA_C0897, CA_C0217, CA_C0896, CA_C2832, CA_C3159, CA_C3161, CA_C0895, CA_C0899, CA_C0892, CA_C3160